One subsystem of SRR22360817_bin.11 (ParkinsonLab/Chicken_microbiome), a genome-scale metabolic model of an organism or community that the file does not name: 6 reactions and 5 genes.
The model file names no subsystems; reactions are grouped by the subsystem or pathway that their identifiers have in BiGG, VMH, KEGG or MetaCyc, so a group may be only a fragment of its pathway.

reaction | equation | compartment | EC | gene rule | PMID
2-phospho-D-glycerate hydro-lyase (phosphoenolpyruvate-forming) | 2-Phospho-D-glycerate ⇌ H2O + Phosphoenolpyruvate | cytosol | 4.2.1.11 | k141_82542_7884_6601 | -
D-Glyceraldehyde-3-phosphate:NAD+ oxidoreductase(phosphorylating) | NAD + Phosphate + Glyceraldehyde3-phosphate ⇌ H+ + NADH + 1,3-Bisphospho-D-glycerate | cytosol | 1.2.1.12 | k141_193617_9564_10550 | -
ATP:3-phospho-D-glycerate 1-phosphotransferase | ATP + 3-Phosphoglycerate ⇌ ADP + 1,3-Bisphospho-D-glycerate | cytosol | 2.7.2.3 | k141_193617_11090_12271 | -
2,3-bisphospho-D-glycerate 2-phosphohydrolase | H2O + DPG → 2 H+ + Phosphate + 3-Phosphoglycerate | cytosol | 5.4.2.11, 3.1.3.13 | k141_51867_1814_2500 | -
2-Phospho-D-glycerate 2,3-phosphomutase | 2-Phospho-D-glycerate ⇌ 3-Phosphoglycerate | cytosol | 5.4.2.12 | k141_193617_14206_15684 or k141_51867_1814_2500 | -
3-Phospho-D-erythronate hydro-lyase | 3-Phospho-D-erythronate ⇌ H2O + Phosphoenol-4-deoxy-3-tetrulosonate | cytosol | 4.2.1.11 | k141_82542_7884_6601 | -

Subsystem: glycolysis II (from fructose 6-phosphate)